Galactose metabolism in Salmonella enterica subsp enterica serovar Enteritidis str 33944
Subsystem of AGORA2 Salmonella enterica subsp enterica serovar Enteritidis str 33944, a genome-scale metabolic model of Salmonella enterica subsp enterica serovar Enteritidis str 33944, version 2.01. It holds 12 reactions and 20 genes.

1. galactose-6-phosphate isomerase (GAL6PI), EC 5.3.1.26
   6-Phospho-D-galactose ⇌ D-Tagatose 6-phosphate  (cytosol)
   Genes: WP_000151703.1 or SEEE3944_RS37385

2. Galactitol-1-phosphate dehydrogenase (GLTPD), EC 1.1.1.251
   Galactitol 1-phosphate + NAD+ ⇌ H+ + NADH + D-Tagatose 6-phosphate  (cytosol)
   Genes: (WP_000844185.1 or SEEE3944_RS37210) or (WP_000844185.1 or SEEE3944_RS37210)

3. galactonate dehydratase (GALCTND), EC 4.2.1.6
   D-Galactonate → 2-Dehydro-3-deoxy-D-galactonate + H2O  (cytosol)
   Genes: SEEE3944_RS26735 or SEEE3944_RS26735

4. 2-dehydro-3-deoxygalactonokinase (DDGALK), EC 2.7.1.58
   2-Dehydro-3-deoxy-D-galactonate + ATP → 2-Dehydro-3-deoxy-D-galactonate 6-phosphate + ADP + H+  (cytosol)
   Genes: SEEE3944_RS26725

5. 2-dehydro-3-deoxy-6-phosphogalactonate aldolase (DDPGALA), EC 4.1.2.21
   2-Dehydro-3-deoxy-D-galactonate 6-phosphate ⇌ Glyceraldehyde 3-phosphate + Pyruvate  (cytosol)
   Genes: SEEE3944_RS26730 or SEEE3944_RS36790

6. Galactokinase (GALK), EC 2.7.1.6
   ATP + D-Galactose → ADP + D-galactopyranose 1-phosphate + H+  (cytosol)
   Genes: WP_001049364.1 or SEEE3944_RS33300

7. Galactose-1-Phosphate Uridylyltransferase (GALT), EC 2.7.7.10, 2.7.7.64
   D-galactopyranose 1-phosphate + H+ + UTP ⇌ Diphosphate + UDP-D-galactose(2-)  (cytosol)
   Genes: SEEE3944_RS33295 or WP_000187473.1

8. UDPglucose 4-Epimerase (UDPG4E), EC 5.1.3.2
   UDPglucose ⇌ UDP-D-galactose(2-)  (cytosol)
   Genes: SEEE3944_RS34505 or WP_001265465.1 or SEEE3944_RS33290

9. UDPglucose-Hexose-1-Phosphate Uridylyltransferase (UGLT), EC 2.7.7.12
   D-galactopyranose 1-phosphate + UDPglucose ⇌ D-Glucose 1-phosphate + UDP-D-galactose(2-)  (cytosol)

10. UTP-Glucose-1-Phosphate Uridylyltransferase (GALU), EC 2.7.7.9
   D-Glucose 1-phosphate + H+ + UTP ⇌ Diphosphate + UDPglucose  (cytosol)
   Genes: SEEE3944_RS38160 or WP_000981469.1 or SEEE3944_RS34460 or WP_000729450.1

11. galactitol-1-phosphate:NAD+ oxidoreductase (GTLPOR)
   Galactitol 1-phosphate + NAD+ ⇌ L-Tagatose 6-phosphate + NADH  (cytosol)
   Genes: WP_000844185.1 or SEEE3944_RS37210

12. 1,4-Lactone hydroxyacylhydrolase (LHAH)
   1,4-Lactone + H2O ⇌ 4-Hydroxyacid + H+  (cytosol)
   Genes: WP_000560527.1

Genes: SEEE3944_RS26725, SEEE3944_RS26730, SEEE3944_RS36790, WP_000151703.1, SEEE3944_RS37385, SEEE3944_RS26735, WP_001049364.1, SEEE3944_RS33300, SEEE3944_RS33295, WP_000187473.1, SEEE3944_RS38160, WP_000981469.1, SEEE3944_RS34460, WP_000729450.1, WP_000844185.1, SEEE3944_RS37210, WP_000560527.1, SEEE3944_RS34505, WP_001265465.1, SEEE3944_RS33290